A KEGG organism pathway
Organism: Staphylococcus aureus subsp. aureus SA40 (CA-MRSA) (Prokaryotes > Bacteria > Bacilli > Staphylococcus)
Genes are placed on KEGG's reference pathway by orthology. The organism may not use every step.

Reactions:
  Catechol => 2-Hydroxymuconate semialdehyde. Catechol + Oxygen <=> 2-Hydroxymuconate semialdehyde (R00816, EC 1.13.11.2). Catalysed by catechol 2,3-dioxygenase: SA40_1065, SA40_2275.
  2-Hydroxymuconate <=> gamma-Oxalocrotonate (R03966, EC 5.3.2.6). Catalysed by 4-oxalocrotonate tautomerase: SA40_1240.
  Acetaldehyde => Acetyl-CoA. Acetaldehyde + CoA + NAD+ <=> Acetyl-CoA + NADH + H+ (R00228, EC 1.2.1.10). Catalysed by acetaldehyde dehydrogenase / alcohol dehydrogenase: adhE (SA40_0115).
  4-Methylcatechol => 2-Hydroxy-5-methyl-cis,cis-muconic semialdehyde. 4-Methylcatechol + Oxygen <=> 2-Hydroxy-5-methyl-cis,cis-muconic semialdehyde (R05295, EC 1.13.11.2). Catalysed by catechol 2,3-dioxygenase: SA40_1065, SA40_2275.
  2-Hydroxy-5-methyl-cis,cis-muconate <=> 2-Oxo-5-methyl-cis-muconate (R05389, EC 5.3.2.6). Catalysed by 4-oxalocrotonate tautomerase: SA40_1240.
  2,3-Dihydroxytoluene => 2-Hydroxy-6-keto-2,4-heptadienoate. 2,3-Dihydroxytoluene + Oxygen <=> 2-Hydroxy-6-keto-2,4-heptadienoate (R04089, EC 1.13.11.2). Catalysed by catechol 2,3-dioxygenase: SA40_1065, SA40_2275.
  3-Vinylcatechol => 2-Hydroxy-6-oxoocta-2,4,7-trienoate. 3-Vinylcatechol + Oxygen <=> 2-Hydroxy-6-oxoocta-2,4,7-trienoate (R05404, EC 1.13.11.2). Catalysed by catechol 2,3-dioxygenase: SA40_1065, SA40_2275.
  1-Hydroxymethylnaphthalene => 1-Naphthaldehyde. 1-Hydroxymethylnaphthalene + NAD+ <=> 1-Naphthaldehyde + NADH + H+ (R06917, EC 1.1.1.1). Catalysed by acetaldehyde dehydrogenase / alcohol dehydrogenase: adhE; alcohol dehydrogenase, propanol-preferring: adhA (SA40_0548).
  (2-Naphthyl)methanol => 2-Naphthaldehyde. (2-Naphthyl)methanol + NAD+ <=> 2-Naphthaldehyde + NADH + H+ (R06927, EC 1.1.1.1). Catalysed by acetaldehyde dehydrogenase / alcohol dehydrogenase: adhE; alcohol dehydrogenase, propanol-preferring: adhA.

The pathway described above: Degradation of aromatic compounds - Staphylococcus aureus subsp. aureus SA40 (CA-MRSA)
KEGG pathway saus01220
Class: Pathway map

Microorganisms are known to be capable of degrading diverse chemical substances including man-made chemicals in the environment that are mostly aromatic compounds. This diagram illustrates combination patterns of reaction modules for biodegradation of aromatic compounds, consisting of three main types of ring dihydroxylation modules, followed by meta- or ortho-cleavage modules, together with an optional preprocessing module for converting methyl group to carboxyl group on the aromatic ring.
